A KEGG organism pathway
Organism: Fomitiporia mediterranea (Eukaryotes > Fungi > Basidiomycetes > Agaricomycetes) (part 5 of 9)
Projected from a reference pathway through KEGG orthologs, so not all of it need apply to this organism.

[Reaction sequence 73]
3) AMP => ADP. ATP + AMP <=> 2 ADP (R00127, EC 2.7.4.3). Catalysed by adenylate kinase: FOMMEDRAFT_166503; adenylate kinase: FOMMEDRAFT_106680. Alternatively: Nucleoside triphosphate + AMP <=> NDP + ADP (R00333, EC 2.7.4.10). Catalysed by nucleoside-triphosphate--adenylate kinase: FOMMEDRAFT_87445.
4) ADP <=> ATP. ATP + NDP <=> ADP + Nucleoside triphosphate (R00331, EC 2.7.4.6). Catalysed by nucleoside-diphosphate kinase: FOMMEDRAFT_139224.

[Reaction sequence 74 (genes listed for only part of it)]
1) 1-Phosphatidyl-D-myo-inositol <=> 1-Phosphatidyl-1D-myo-inositol 4-phosphate. ATP + 1-Phosphatidyl-D-myo-inositol <=> ADP + 1-Phosphatidyl-1D-myo-inositol 4-phosphate (R03361, EC 2.7.1.67). Catalysed by phosphatidylinositol 4-kinase A: FOMMEDRAFT_134792; phosphatidylinositol 4-kinase type 2: FOMMEDRAFT_156678; phosphatidylinositol 4-kinase B: FOMMEDRAFT_139331.
2) 1-Phosphatidyl-1D-myo-inositol 4-phosphate <=> 1-Phosphatidyl-D-myo-inositol 4,5-bisphosphate. ATP + 1-Phosphatidyl-1D-myo-inositol 4-phosphate <=> ADP + 1-Phosphatidyl-D-myo-inositol 4,5-bisphosphate (R03469, EC 2.7.1.68). Catalysed by 1-phosphatidylinositol-4-phosphate 5-kinase: FOMMEDRAFT_98391.
3) 1-Phosphatidyl-D-myo-inositol 4,5-bisphosphate <=> D-myo-Inositol 1,4,5-trisphosphate. 1-Phosphatidyl-D-myo-inositol 4,5-bisphosphate + H2O <=> D-myo-Inositol 1,4,5-trisphosphate + 1,2-Diacyl-sn-glycerol (R03435, EC 3.1.4.11). Catalysed by phosphatidylinositol phospholipase C, delta: FOMMEDRAFT_124022.
4) D-myo-Inositol 1,4,5-trisphosphate <=> 1D-myo-Inositol 1,3,4,5-tetrakisphosphate. Reaction R03433. No gene is listed for this step.

[Reaction sequence 75 (genes listed for only part of it)]
1) Xanthine <=> Urate. Reaction R02103 or R02107. No gene is listed for this step.
2) Urate <=> 5-Hydroxyisourate. Urate + Oxygen + H2O <=> 5-Hydroxyisourate + Hydrogen peroxide (R02106, EC 1.7.3.3). Catalysed by urate oxidase: FOMMEDRAFT_102646.
3) 5-Hydroxyisourate <=> 5-Hydroxy-2-oxo-4-ureido-2,5-dihydro-1H-imidazole-5-carboxylate. Reaction R06601. No gene is listed for this step.
4) 5-Hydroxy-2-oxo-4-ureido-2,5-dihydro-1H-imidazole-5-carboxylate <=> (S)-Allantoin. Reaction R06604. No gene is listed for this step.
5) (S)-Allantoin <=> Allantoate. (S)-Allantoin + H2O <=> Allantoate (R02425, EC 3.5.2.5). Catalysed by allantoinase: FOMMEDRAFT_110091.
6) Allantoate <=> Urea. Allantoate + H2O <=> (S)-Ureidoglycolate + Urea (R02422, EC 3.5.3.4). Catalysed by allantoicase: FOMMEDRAFT_84843.

[Reaction sequence 76 (genes listed for only part of it)]
1) D-Galacturonate <=> L-Galactonate. L-Galactonate + NADP+ <=> D-Galacturonate + NADPH + H+ (R07676, EC 1.1.1.-). Catalysed by D-galacturonate reductase: FOMMEDRAFT_140186. Alternatively: L-Galactonate + NAD+ <=> D-Galacturonate + NADH + H+ (R10565, EC 1.1.1.-). Catalysed by D-galacturonate reductase: FOMMEDRAFT_140186.
2) L-Galactonate <=> 2-Dehydro-3-deoxy-L-galactonate. Reaction R10532. No gene is listed for this step.
3) 2-Dehydro-3-deoxy-L-galactonate <=> L-Glyceraldehyde. 2-Dehydro-3-deoxy-L-galactonate <=> Pyruvate + L-Glyceraldehyde (R10550, EC 4.1.2.54). Catalysed by L-threo-3-deoxy-hexylosonate aldolase: FOMMEDRAFT_21161.
4) L-Glyceraldehyde <=> Glycerol. Reaction R10563. No gene is listed for this step.

[Reaction sequence 77 (genes listed for only part of it)]
1) sn-Glycerol 3-phosphate <=> 1-Acyl-sn-glycerol 3-phosphate. sn-Glycerol 3-phosphate + Acyl-CoA <=> 1-Acyl-sn-glycerol 3-phosphate + CoA (R00851, EC 2.3.1.15). Catalysed by glycerol-3-phosphate O-acyltransferase / dihydroxyacetone phosphate acyltransferase: FOMMEDRAFT_122573, FOMMEDRAFT_164667, FOMMEDRAFT_166212, FOMMEDRAFT_85043.
2) 1-Acyl-sn-glycerol 3-phosphate <=> Phosphatidate. Phosphatidate + CoA <=> 1-Acyl-sn-glycerol 3-phosphate + Acyl-CoA (R02241, EC 2.3.1.51). Catalysed by lysophosphatidate acyltransferase: FOMMEDRAFT_35507; lysophospholipid acyltransferase: FOMMEDRAFT_125536.
3) Phosphatidate <=> 1,2-Diacyl-sn-glycerol. Phosphatidate + H2O <=> 1,2-Diacyl-sn-glycerol + Orthophosphate (R02239, EC 3.1.3.4). Catalysed by phosphatidate phosphatase LPIN: FOMMEDRAFT_126517.
4) 1,2-Diacyl-sn-glycerol <=> Triacylglycerol. Reaction R02251. No gene is listed for this step.

[Reaction sequence 78 (genes listed for only part of it)]
1) GTP <=> (8S)-3',8-Cyclo-7,8-dihydroguanosine 5'-triphosphate. Reaction R09394. No gene is listed for this step.
2) (8S)-3',8-Cyclo-7,8-dihydroguanosine 5'-triphosphate <=> Precursor Z. Reaction R11372. No gene is listed for this step.
3) Precursor Z <=> Molybdopterin. Precursor Z + 2 Thiocarboxy-[sulfur-carrier protein] <=> Molybdopterin + 2 Sulfur-carrier protein (R09395, EC 2.8.1.12). Catalysed by molybdopterin synthase catalytic subunit: FOMMEDRAFT_81903.
4) Molybdopterin <=> Adenylated molybdopterin. ATP + Molybdopterin <=> Diphosphate + Adenylated molybdopterin (R09726, EC 2.7.7.75). Catalysed by gephyrin: FOMMEDRAFT_147908.
5) Adenylated molybdopterin <=> Molybdoenzyme molybdenum cofactor. Adenylated molybdopterin + Molybdate <=> Molybdoenzyme molybdenum cofactor + AMP + H2O (R09735, EC 2.10.1.1). Catalysed by gephyrin: FOMMEDRAFT_147908.

[Reaction sequence 79 (genes listed for only part of it)]
1) Betaine <=> N,N-Dimethylglycine. Reaction R13016. No gene is listed for this step.
2) N,N-Dimethylglycine <=> Sarcosine. Reaction R01564 or R01565 or R13028. No gene is listed for this step.
3) Sarcosine <=> Glycine. Sarcosine + H2O + Oxygen <=> Glycine + Formaldehyde + Hydrogen peroxide (R00610, EC 1.5.3.1). Catalysed by sarcosine oxidase / L-pipecolate oxidase: FOMMEDRAFT_131031.
4) Glycine <=> L-Serine. Reaction R00945 (FOMMEDRAFT_152857), as in step 1 of reaction sequence 19.
5) L-Serine <=> Pyruvate. L-Serine <=> Pyruvate + Ammonia (R00220, EC 4.3.1.17, 4.3.1.19). Catalysed by threonine dehydratase: FOMMEDRAFT_20124; L-serine/L-threonine ammonia-lyase: FOMMEDRAFT_132126.

[Reaction sequence 80 (genes listed for only part of it)]
1) GMP <=> Guanosine. GMP + H2O <=> Guanosine + Orthophosphate (R01227, EC 3.1.3.5). Catalysed by 5'-nucleotidase: FOMMEDRAFT_20914, FOMMEDRAFT_93442; 5'/3'-nucleotidase: FOMMEDRAFT_111950, FOMMEDRAFT_142337.
2) Guanosine <=> Guanine. Guanosine + Orthophosphate <=> Guanine + alpha-D-Ribose 1-phosphate (R02147, EC 2.4.2.1). Catalysed by purine-nucleoside phosphorylase: FOMMEDRAFT_87057.
3) Guanine <=> Xanthine. Guanine + H2O <=> Xanthine + Ammonia (R01676, EC 3.5.4.3). Catalysed by guanine deaminase: FOMMEDRAFT_139194.
4) Xanthine <=> Urate. Reaction R02103 or R02107. No gene is listed for this step.

[Reaction sequence 81 (genes listed for only part of it)]
1) C22970 <=> C22971. C22970 + H2O <=> C22971 + Hexadecanoic acid (R13398, EC 3.-.-.-). Catalysed by GPI inositol-deacylase: FOMMEDRAFT_125597.
2) C22971 <=> C22963. C22971 + H2O <=> C22963 + Ethanolamine phosphate (R13399, EC 3.1.-.-). Catalysed by ethanolamine phosphate phosphodiesterase: FOMMEDRAFT_156561, FOMMEDRAFT_20254.
3) C22963 <=> C22964. C22963 + H2O <=> C22964 + Unsaturated fatty acid (R13394, EC 3.1.1.-). Catalysed by post-GPI attachment to proteins factor 3: FOMMEDRAFT_139440.
4) C22964 <=> C22965. Reaction R13396. No gene is listed for this step.

[Reaction sequence 82 (genes listed for only part of it)]
1) 3-Phospho-D-glycerate <=> 3-Phosphonooxypyruvate. 3-Phospho-D-glycerate + NAD+ <=> 3-Phosphonooxypyruvate + NADH + H+ (R01513, EC 1.1.1.95). Catalysed by D-3-phosphoglycerate dehydrogenase / 2-oxoglutarate reductase: FOMMEDRAFT_106546.
2) 3-Phosphonooxypyruvate <=> O-Phospho-L-serine. O-Phospho-L-serine + 2-Oxoglutarate <=> 3-Phosphonooxypyruvate + L-Glutamate (R04173, EC 2.6.1.52). Catalysed by phosphoserine aminotransferase: FOMMEDRAFT_119183.
3) O-Phospho-L-serine <=> L-Serine. Reaction R00582. No gene is listed for this step.

[Reaction sequence 83 (genes listed for only part of it)]
1) 1D-myo-Inositol 1,3,4-trisphosphate <=> 1D-myo-Inositol 1,3,4,6-tetrakisphosphate. Reaction R03429. No gene is listed for this step.
2) 1D-myo-Inositol 1,3,4,6-tetrakisphosphate <=> 1D-myo-Inositol 1,3,4,5,6-pentakisphosphate. ATP + 1D-myo-Inositol 1,3,4,6-tetrakisphosphate <=> ADP + 1D-myo-Inositol 1,3,4,5,6-pentakisphosphate (R03478, EC 2.7.1.140). Catalysed by inositol-polyphosphate multikinase: FOMMEDRAFT_132556.
3) 1D-myo-Inositol 1,3,4,5,6-pentakisphosphate <=> Phytic acid. Phytic acid + ADP <=> 1D-myo-Inositol 1,3,4,5,6-pentakisphosphate + ATP (R05202, EC 2.7.1.158). Catalysed by inositol-pentakisphosphate 2-kinase: FOMMEDRAFT_88227.

[Reaction sequence 84 (genes listed for only part of it)]
1) L-Tyrosine <=> 3,4-Dihydroxy-L-phenylalanine. L-Tyrosine + Oxygen <=> 3,4-Dihydroxy-L-phenylalanine + H2O (R00731, EC 1.14.18.1). Catalysed by tyrosinase: FOMMEDRAFT_136217, FOMMEDRAFT_92287.
2) 3,4-Dihydroxy-L-phenylalanine <=> Dopamine. 3,4-Dihydroxy-L-phenylalanine <=> Dopamine + CO2 (R02080, EC 4.1.1.28). Catalysed by aromatic-L-amino-acid/L-tryptophan decarboxylase: FOMMEDRAFT_171270.
3) Dopamine <=> L-Noradrenaline. Reaction R02535. No gene is listed for this step.
4) L-Noradrenaline <=> L-Adrenaline. Reaction R02533. No gene is listed for this step.

[Reaction sequence 85]
1) L-Glutamate <=> gamma-L-Glutamyl-L-cysteine. ATP + L-Glutamate + L-Cysteine <=> ADP + Orthophosphate + gamma-L-Glutamyl-L-cysteine (R00894, EC 6.3.2.2). Catalysed by glutamate---cysteine ligase catalytic subunit: FOMMEDRAFT_140740.
2) gamma-L-Glutamyl-L-cysteine <=> Glutathione. ATP + gamma-L-Glutamyl-L-cysteine + Glycine <=> ADP + Orthophosphate + Glutathione (R00497, EC 6.3.2.3). Catalysed by glutathione synthase: FOMMEDRAFT_137013.

[Reaction sequence 86 (genes listed for only part of it)]
1) L-Glutamate <=> L-Glutamyl 5-phosphate. ATP + L-Glutamate <=> ADP + L-Glutamyl 5-phosphate (R00239, EC 2.7.2.11). Catalysed by glutamate 5-kinase: FOMMEDRAFT_153632.
2) L-Glutamyl 5-phosphate <=> L-Glutamate 5-semialdehyde. L-Glutamate 5-semialdehyde + Orthophosphate + NADP+ <=> L-Glutamyl 5-phosphate + NADPH + H+ (R03313, EC 1.2.1.41). Catalysed by glutamate-5-semialdehyde dehydrogenase: FOMMEDRAFT_130810.
3) L-Glutamate 5-semialdehyde <=> (S)-1-Pyrroline-5-carboxylate. L-Glutamate 5-semialdehyde <=> (S)-1-Pyrroline-5-carboxylate + H2O (R03314). Non-enzymatic.
4) (S)-1-Pyrroline-5-carboxylate <=> L-Proline. Reaction R01251. No gene is listed for this step.

[Reaction sequence 87 (genes listed for only part of it)]
1) Choline <=> Choline phosphate. ATP + Choline <=> ADP + Choline phosphate (R01021, EC 2.7.1.32). Catalysed by choline kinase: FOMMEDRAFT_19550.
2) Choline phosphate <=> CDP-choline. CTP + Choline phosphate <=> Diphosphate + CDP-choline (R01890, EC 2.7.7.15). Catalysed by choline-phosphate cytidylyltransferase: FOMMEDRAFT_104848, FOMMEDRAFT_18648.
3) CDP-choline <=> Phosphatidylcholine. Reaction R01321. No gene is listed for this step.

[Further reactions]
* (25R)-3alpha,7alpha,12alpha-Trihydroxy-5beta-cholestan-26-oyl-CoA <=> (25S)-3alpha,7alpha,12alpha-Trihydroxy-5beta-cholestan-26-oyl-CoA (R08734, EC 5.1.99.4). Catalysed by alpha-methylacyl-CoA racemase: FOMMEDRAFT_117955.
* 3alpha,7alpha,12alpha-Trihydroxy-5beta-24-oxocholestanoyl-CoA <=> Choloyl-CoA. Propanoyl-CoA + Choloyl-CoA <=> CoA + 3alpha,7alpha,12alpha-Trihydroxy-5beta-24-oxocholestanoyl-CoA (R03719, EC 2.3.1.176). Catalysed by sterol carrier protein 2: FOMMEDRAFT_19696.
* (25R)-3alpha,7alpha-Dihydroxy-5beta-cholestanoyl-CoA <=> (25S)-3alpha,7alpha-Dihydroxy-5beta-cholestanoyl-CoA (R08739, EC 5.1.99.4). Catalysed by alpha-methylacyl-CoA racemase: FOMMEDRAFT_117955.
* 3alpha,7alpha-Dihydroxy-5beta-24-oxocholestanoyl-CoA <=> Chenodeoxycholoyl-CoA. Propanoyl-CoA + Chenodeoxycholoyl-CoA <=> CoA + 3alpha,7alpha-Dihydroxy-5beta-24-oxocholestanoyl-CoA (R04811, EC 2.3.1.176). Catalysed by sterol carrier protein 2: FOMMEDRAFT_19696.
* trans-Hex-2-enoyl-CoA <=> Hexanoyl-CoA. trans-Hex-2-enoyl-CoA + NADPH + H+ <=> Hexanoyl-CoA + NADP+ (R06985, EC 1.3.1.38). Catalysed by mitochondrial enoyl-[acyl-carrier protein] reductase / trans-2-enoyl-CoA reductase: FOMMEDRAFT_144375.
* trans-Oct-2-enoyl-CoA <=> Octanoyl-CoA. Octanoyl-CoA + NADP+ <=> trans-Oct-2-enoyl-CoA + NADPH + H+ (R03776, EC 1.3.1.38). Catalysed by mitochondrial enoyl-[acyl-carrier protein] reductase / trans-2-enoyl-CoA reductase: FOMMEDRAFT_144375.
* trans-Dec-2-enoyl-CoA <=> Decanoyl-CoA. Decanoyl-CoA + NADP+ <=> trans-Dec-2-enoyl-CoA + NADPH + H+ (R04753, EC 1.3.1.38). Catalysed by mitochondrial enoyl-[acyl-carrier protein] reductase / trans-2-enoyl-CoA reductase: FOMMEDRAFT_144375.
* 2-trans-Dodecenoyl-CoA <=> Lauroyl-CoA. Lauroyl-CoA + NADP+ <=> 2-trans-Dodecenoyl-CoA + NADPH + H+ (R03856, EC 1.3.1.38). Catalysed by mitochondrial enoyl-[acyl-carrier protein] reductase / trans-2-enoyl-CoA reductase: FOMMEDRAFT_144375.
* trans-Tetradec-2-enoyl-CoA <=> Tetradecanoyl-CoA. Tetradecanoyl-CoA + NADP+ <=> trans-Tetradec-2-enoyl-CoA + NADPH + H+ (R03989, EC 1.3.1.38). Catalysed by mitochondrial enoyl-[acyl-carrier protein] reductase / trans-2-enoyl-CoA reductase: FOMMEDRAFT_144375.
* trans-Hexadec-2-enoyl-CoA <=> Palmitoyl-CoA. Palmitoyl-CoA + NADP+ <=> trans-Hexadec-2-enoyl-CoA + NADPH + H+ (R01278, EC 1.3.1.38). Catalysed by mitochondrial enoyl-[acyl-carrier protein] reductase / trans-2-enoyl-CoA reductase: FOMMEDRAFT_144375.
* Cycloartenol <=> 24-Methylidenecycloartanol. Cycloartenol + S-Adenosyl-L-methionine <=> 24-Methylidenecycloartanol + S-Adenosyl-L-homocysteine (R07481, EC 2.1.1.41). Catalysed by sterol 24-C-methyltransferase: FOMMEDRAFT_23815.
* Obtusifoliol <=> 4alpha-Methyl-5alpha-ergosta-8,14,24(28)-trien-3beta-ol. Obtusifoliol + 3 [Reduced NADPH---hemoprotein reductase] + 3 Oxygen <=> 4alpha-Methyl-5alpha-ergosta-8,14,24(28)-trien-3beta-ol + Formate + 3 [Oxidized NADPH---hemoprotein reductase] + 4 H2O (R05731, EC 1.14.14.154). Catalysed by sterol 14alpha-demethylase: FOMMEDRAFT_102953.
* 4alpha-Methyl-5alpha-ergosta-8,14,24(28)-trien-3beta-ol <=> 4alpha-Methylfecosterol. 4alpha-Methyl-5alpha-ergosta-8,14,24(28)-trien-3beta-ol + NADPH + H+ <=> 4alpha-Methylfecosterol + NADP+ (R07483, EC 1.3.1.70). Catalysed by Delta14-sterol reductase: FOMMEDRAFT_154311.
* Delta7-Avenasterol <=> 5-Dehydroavenasterol. Delta7-Avenasterol + 2 Ferrocytochrome b5 + Oxygen + 2 H+ <=> 5-Dehydroavenasterol + 2 Ferricytochrome b5 + 2 H2O (R07486, EC 1.14.19.20). Catalysed by Delta7-sterol 5-desaturase: FOMMEDRAFT_103044.
* Acetyl-CoA <=> Malonyl-CoA. ATP + Acetyl-CoA + HCO3- <=> ADP + Orthophosphate + Malonyl-CoA (R00742, EC 6.4.1.2). Catalysed by acetyl-CoA carboxylase / biotin carboxylase 1: FOMMEDRAFT_115440.
* 3-Oxopropanoate <=> 3-Hydroxypropanoate. 3-Hydroxypropanoate + NADP+ <=> 3-Oxopropanoate + NADPH + H+ (R09289, EC 1.1.1.-). Catalysed by 3-hydroxy acid dehydrogenase / malonic semialdehyde reductase: FOMMEDRAFT_119257.
* (3S)-Citramalyl-CoA <=> Acetyl-CoA + Pyruvate (R00237, EC 4.1.3.25). Catalysed by (S)-citramalyl-CoA lyase: FOMMEDRAFT_171374.
* Lathosterol <=> 7-Dehydrocholesterol. Lathosterol + 2 Ferrocytochrome b5 + Oxygen + 2 H+ <=> 7-Dehydrocholesterol + 2 Ferricytochrome b5 + 2 H2O (R07215, EC 1.14.19.20). Catalysed by Delta7-sterol 5-desaturase: FOMMEDRAFT_103044.
* OPC8-CoA <=> trans-2-Enoyl-OPC8-CoA. OPC8-CoA + FAD <=> trans-2-Enoyl-OPC8-CoA + FADH2 (R07888, EC 1.3.3.6). Catalysed by acyl-CoA oxidase: FOMMEDRAFT_120067, FOMMEDRAFT_19615.
* 3-Oxo-OPC8-CoA <=> OPC6-CoA. OPC6-CoA + Acetyl-CoA <=> CoA + 3-Oxo-OPC8-CoA (R07891, EC 2.3.1.16). Catalysed by acetyl-CoA acyltransferase 1: FOMMEDRAFT_106236, FOMMEDRAFT_120897, FOMMEDRAFT_130452.
* OPC6-CoA <=> trans-2-Enoyl-OPC6-CoA. OPC6-CoA + FAD <=> trans-2-Enoyl-OPC6-CoA + FADH2 (R07892, EC 1.3.3.6). Catalysed by acyl-CoA oxidase: FOMMEDRAFT_120067, FOMMEDRAFT_19615.
* 3-Oxo-OPC6-CoA <=> OPC4-CoA. OPC4-CoA + Acetyl-CoA <=> CoA + 3-Oxo-OPC6-CoA (R07895, EC 2.3.1.16). Catalysed by acetyl-CoA acyltransferase 1: FOMMEDRAFT_106236, FOMMEDRAFT_120897, FOMMEDRAFT_130452.
* OPC4-CoA <=> trans-2-Enoyl-OPC4-CoA. OPC4-CoA + FAD <=> trans-2-Enoyl-OPC4-CoA + FADH2 (R07896, EC 1.3.3.6). Catalysed by acyl-CoA oxidase: FOMMEDRAFT_120067, FOMMEDRAFT_19615.
* 3-Oxo-OPC4-CoA <=> (+)-7-Isojasmonic acid CoA. (+)-7-Isojasmonic acid CoA + Acetyl-CoA <=> CoA + 3-Oxo-OPC4-CoA (R07899, EC 2.3.1.16). Catalysed by acetyl-CoA acyltransferase 1: FOMMEDRAFT_106236, FOMMEDRAFT_120897, FOMMEDRAFT_130452.
* L-Phenylalanine <=> trans-Cinnamate. L-Phenylalanine <=> trans-Cinnamate + Ammonia (R00697, EC 4.3.1.24). Catalysed by phenylalanine ammonia-lyase: FOMMEDRAFT_101488.
* 4-Coumarate <=> p-Coumaroyl-CoA. ATP + 4-Coumarate + CoA <=> AMP + Diphosphate + p-Coumaroyl-CoA (R01616, EC 6.2.1.12). Catalysed by 4-coumarate--CoA ligase: FOMMEDRAFT_107466, FOMMEDRAFT_140519.
* Pyruvate <=> Oxaloacetate. ATP + Pyruvate + HCO3- <=> ADP + Orthophosphate + Oxaloacetate (R00344, EC 6.4.1.1). Catalysed by pyruvate carboxylase: FOMMEDRAFT_137820.
* Citrate <=> Acetyl-CoA. ATP + Citrate + CoA <=> ADP + Orthophosphate + Acetyl-CoA + Oxaloacetate (R00352, EC 2.3.3.8). Catalysed by ATP citrate (pro-S)-lyase: FOMMEDRAFT_17859.
* D-Erythrose 4-phosphate + Glycerone phosphate <=> Sedoheptulose 1,7-bisphosphate. Sedoheptulose 1,7-bisphosphate <=> Glycerone phosphate + D-Erythrose 4-phosphate (R01829, EC 4.1.2.13). Catalysed by fructose-bisphosphate aldolase, class I: FOMMEDRAFT_170809; fructose-bisphosphate aldolase, class II: FOMMEDRAFT_112333, FOMMEDRAFT_16793.
* Dolichyl phosphate D-mannose + [Protein]-L-serine <=> (Man)1 (Ser/Thr)1. Dolichyl phosphate D-mannose + [Protein]-L-serine <=> Dolichyl phosphate + G13027 (R07620, EC 2.4.1.109). Catalysed by dolichyl-phosphate-mannose-protein mannosyltransferase: FOMMEDRAFT_119247, FOMMEDRAFT_135090, FOMMEDRAFT_16316.
* 5-Oxopentanoate <=> Glutarate. 5-Oxopentanoate + NAD+ + H2O <=> Glutarate + NADH + H+ (R02401, EC 1.2.1.20). Catalysed by succinate-semialdehyde dehydrogenase / glutarate-semialdehyde dehydrogenase: FOMMEDRAFT_147637.
* 3-Ketoglutaryl-[acp] methyl ester <=> 3-Hydroxyglutaryl-[acp] methyl ester. 3-Ketoglutaryl-[acp] methyl ester + NADPH + H+ <=> 3-Hydroxyglutaryl-[acp] methyl ester + NADP+ (R10116, EC 1.1.1.100). Catalysed by 3-oxoacyl-[acyl-carrier protein] reductase: FOMMEDRAFT_110486, FOMMEDRAFT_119759, FOMMEDRAFT_19769.
* 3-Ketopimeloyl-[acp] methyl ester <=> 3-Hydroxypimeloyl-[acp] methyl ester. 3-Ketopimeloyl-[acp] methyl ester + NADPH + H+ <=> 3-Hydroxypimeloyl-[acp] methyl ester + NADP+ (R10120, EC 1.1.1.100). Catalysed by 3-oxoacyl-[acyl-carrier protein] reductase: FOMMEDRAFT_110486, FOMMEDRAFT_119759, FOMMEDRAFT_19769.
* Uridine <=> alpha-D-Ribose 1-phosphate. Uridine + Orthophosphate <=> Uracil + alpha-D-Ribose 1-phosphate (R01876, EC 2.4.2.3). Catalysed by uridine phosphorylase: FOMMEDRAFT_114094.
* Xylitol <=> D-Xylulose. Xylitol + NAD+ <=> D-Xylulose + NADH + H+ (R01896, EC 1.1.1.14, 1.1.1.9). Catalysed by L-iditol 2-dehydrogenase: FOMMEDRAFT_94137; D-xylulose reductase: FOMMEDRAFT_109815, FOMMEDRAFT_109904, FOMMEDRAFT_135448, FOMMEDRAFT_157646.
* D-Xylulose <=> D-Xylulose 5-phosphate. ATP + D-Xylulose <=> ADP + D-Xylulose 5-phosphate (R01639, EC 2.7.1.17). Catalysed by xylulokinase: FOMMEDRAFT_15978, FOMMEDRAFT_22958.
* (GlcNAc)4 (Man)3 (Asn)1 <=> (GlcNAc)5 (Man)3 (Asn)1. UDP-N-acetyl-D-glucosamine + G00015 <=> UDP + G00019 (R05986, EC 2.4.1.144). Catalysed by beta-1,4-mannosyl-glycoprotein beta-1,4-N-acetylglucosaminyltransferase: FOMMEDRAFT_111729, FOMMEDRAFT_96003.
* 5-Carboxy-2-pentenoyl-CoA <=> (3S)-3-Hydroxyadipyl-CoA. 5-Carboxy-2-pentenoyl-CoA + H2O <=> (3S)-3-Hydroxyadipyl-CoA (R06942, EC 4.2.1.17). Catalysed by enoyl-CoA hydratase: FOMMEDRAFT_20514.
* (3S)-3-Hydroxyadipyl-CoA <=> 3-Oxoadipyl-CoA. (3S)-3-Hydroxyadipyl-CoA + NAD+ <=> 3-Oxoadipyl-CoA + NADH + H+ (R06941, EC 1.1.1.157). Catalysed by 3-hydroxybutyryl-CoA dehydrogenase: FOMMEDRAFT_25263.
* Oxaloacetate + Propanoyl-CoA <=> 2-Methylcitrate. 2-Methylcitrate + CoA <=> Propanoyl-CoA + Oxaloacetate + H2O (R00931, EC 2.3.3.5). Catalysed by 2-methylcitrate synthase: FOMMEDRAFT_124792.
* 2-Methylcitrate <=> (Z)-But-2-ene-1,2,3-tricarboxylate. 2-Methylcitrate <=> (Z)-But-2-ene-1,2,3-tricarboxylate + H2O (R04424, EC 4.2.1.79). Catalysed by 2-methylcitrate dehydratase: FOMMEDRAFT_84276.
* (2S,3R)-3-Hydroxybutane-1,2,3-tricarboxylate <=> Succinate. (2S,3R)-3-Hydroxybutane-1,2,3-tricarboxylate <=> Pyruvate + Succinate (R00409, EC 4.1.3.30). Catalysed by isocitrate/methylisocitrate lyase: FOMMEDRAFT_148888, FOMMEDRAFT_82585.
* D-Fructose 6-phosphate <=> D-Mannose 6-phosphate. D-Mannose 6-phosphate <=> D-Fructose 6-phosphate (R00772, EC 5.3.1.8). Catalysed by mannose-6-phosphate isomerase: FOMMEDRAFT_143436, FOMMEDRAFT_149389, FOMMEDRAFT_165571.
* Oxaloacetate <=> L-Aspartate. L-Aspartate + 2-Oxoglutarate <=> Oxaloacetate + L-Glutamate (R00355, EC 2.6.1.1). Catalysed by aspartate aminotransferase, cytoplasmic: FOMMEDRAFT_132275; aspartate aminotransferase, mitochondrial: FOMMEDRAFT_105655.
* Pyruvate <=> L-Alanine. L-Alanine + 2-Oxoglutarate <=> Pyruvate + L-Glutamate (R00258, EC 2.6.1.2). Catalysed by alanine transaminase: FOMMEDRAFT_17661.
* Glycine <=> 5-Aminolevulinate. Succinyl-CoA + Glycine <=> 5-Aminolevulinate + CoA + CO2 (R00830, EC 2.3.1.37). Catalysed by 5-aminolevulinate synthase: FOMMEDRAFT_110564.
* Acetate <=> Acetyl phosphate. ATP + Acetate <=> ADP + Acetyl phosphate (R00315, EC 2.7.2.1). Catalysed by acetate kinase: FOMMEDRAFT_75634.
* Acetate <=> Acetyl-CoA. ATP + Acetate + CoA <=> AMP + Diphosphate + Acetyl-CoA (R00235, EC 6.2.1.1). Catalysed by acetyl-CoA synthetase: FOMMEDRAFT_20597.
* 2-Amino-3-carboxymuconate semialdehyde <=> 2-Aminomuconate semialdehyde. 2-Amino-3-carboxymuconate semialdehyde <=> 2-Aminomuconate semialdehyde + CO2 (R04323, EC 4.1.1.45). Catalysed by aminocarboxymuconate-semialdehyde decarboxylase: FOMMEDRAFT_125601.
* 2-Oxo-3-hydroxy-4-phosphobutanoate <=> O-Phospho-4-hydroxy-L-threonine. O-Phospho-4-hydroxy-L-threonine + 2-Oxoglutarate <=> 2-Oxo-3-hydroxy-4-phosphobutanoate + L-Glutamate (R05085, EC 2.6.1.52). Catalysed by phosphoserine aminotransferase: FOMMEDRAFT_119183.
* Pyridoxine phosphate <=> Pyridoxal phosphate. Pyridoxine phosphate + Oxygen <=> Hydrogen peroxide + Pyridoxal phosphate (R00278, EC 1.4.3.5). Catalysed by pyridoxamine 5'-phosphate oxidase: FOMMEDRAFT_170966.
* D-Galactonate <=> 2-Dehydro-3-deoxy-D-galactonate. D-Galactonate <=> 2-Dehydro-3-deoxy-D-galactonate + H2O (R03033, EC 4.2.1.6). Catalysed by galactonate dehydratase: FOMMEDRAFT_23093.
* L-Tryptophan <=> Tryptamine. L-Tryptophan <=> Tryptamine + CO2 (R00685, EC 4.1.1.105, 4.1.1.28). Catalysed by aromatic-L-amino-acid/L-tryptophan decarboxylase: FOMMEDRAFT_171270.
* 2-trans,6-trans-Farnesal <=> Farnesoic acid. 2-trans,6-trans-Farnesal + NAD+ + H2O <=> Farnesoic acid + NADH + H+ (R08146, EC 1.2.1.3). Catalysed by aldehyde dehydrogenase (NAD+): FOMMEDRAFT_105503, FOMMEDRAFT_147108, FOMMEDRAFT_19857, FOMMEDRAFT_21482, FOMMEDRAFT_89325.
* L-Threonine <=> 2-Oxobutanoate. L-Threonine <=> 2-Oxobutanoate + Ammonia (R00996, EC 4.3.1.19). Catalysed by threonine dehydratase: FOMMEDRAFT_20124; L-serine/L-threonine ammonia-lyase: FOMMEDRAFT_132126.
* (Gal)1 (GlcNAc)2 (S)1 <=> (Gal)1 (GlcNAc)1 (S)1. G13074 + H2O <=> G01391 + N-Acetyl-D-glucosamine (R07809, EC 3.2.1.52). Catalysed by hexosaminidase: FOMMEDRAFT_129311, FOMMEDRAFT_31874, FOMMEDRAFT_96632, FOMMEDRAFT_96871, FOMMEDRAFT_98121, FOMMEDRAFT_98138.
* (Gal)1 (GlcNAc)2 (S)2 <=> (Gal)1 (GlcNAc)1 (S)1. G13073 + H2O <=> G01391 + N-Acetyl-D-glucosamine 6-sulfate (R07810, EC 3.2.1.52). Catalysed by hexosaminidase: FOMMEDRAFT_129311, FOMMEDRAFT_31874, FOMMEDRAFT_96632, FOMMEDRAFT_96871, FOMMEDRAFT_98121, FOMMEDRAFT_98138.
* L-Cystathionine <=> L-Cysteine. L-Cystathionine + H2O <=> L-Cysteine + Ammonia + 2-Oxobutanoate (R01001, EC 4.4.1.1). Catalysed by cystathionine gamma-lyase: FOMMEDRAFT_166049, FOMMEDRAFT_77828.
* L-Tyrosine <=> Tyramine. L-Tyrosine <=> Tyramine + CO2 (R00736, EC 4.1.1.28). Catalysed by aromatic-L-amino-acid/L-tryptophan decarboxylase: FOMMEDRAFT_171270.
* Ammonia <=> L-Glutamine. ATP + L-Glutamate + Ammonia <=> ADP + Orthophosphate + L-Glutamine (R00253, EC 6.3.1.2). Catalysed by glutamine synthetase: FOMMEDRAFT_104161, FOMMEDRAFT_21555.
* (2R)-3-Sulfolactate <=> 3-Sulfopyruvate. (2R)-3-Sulfolactate + NAD+ <=> 3-Sulfopyruvate + NADH + H+ (R07136, EC 1.1.1.37). Catalysed by malate dehydrogenase: FOMMEDRAFT_21290, FOMMEDRAFT_27236.
* Homogentisate <=> 4-Maleylacetoacetate. Homogentisate + Oxygen <=> 4-Maleylacetoacetate (R02519, EC 1.13.11.5). Catalysed by homogentisate 1,2-dioxygenase: FOMMEDRAFT_131338.
* 3-Aminopropanal <=> beta-Alanine. 3-Aminopropanal + NAD+ + H2O <=> beta-Alanine + NADH + H+ (R00904, EC 1.2.1.3). Catalysed by aldehyde dehydrogenase (NAD+): FOMMEDRAFT_105503, FOMMEDRAFT_147108, FOMMEDRAFT_19857, FOMMEDRAFT_21482, FOMMEDRAFT_89325; aldehyde dehydrogenase family 7 member A1: FOMMEDRAFT_109130.
* 8-Amino-7-(carboxyamino)nonanoate <=> Dethiobiotin. 8-Amino-7-(carboxyamino)nonanoate + ATP <=> Dethiobiotin + ADP + Orthophosphate (R12934, EC 6.3.3.3). Catalysed by bifunctional dethiobiotin synthetase / spermidine---8-amino-7-oxononanoate transaminase: FOMMEDRAFT_102518.
* N-Acetyl-alpha-D-galactosamine 1-phosphate <=> UDP-N-acetyl-D-galactosamine. UTP + N-Acetyl-alpha-D-galactosamine 1-phosphate <=> Diphosphate + UDP-N-acetyl-D-galactosamine (R10183, EC 2.7.7.83). Catalysed by UDP-N-acetylglucosamine/UDP-N-acetylgalactosamine diphosphorylase: FOMMEDRAFT_31684.
* 1D-myo-Inositol 3-phosphate <=> myo-Inositol. 1D-myo-Inositol 3-phosphate + H2O <=> myo-Inositol + Orthophosphate (R01187, EC 3.1.3.25). Catalysed by myo-inositol-1(or 4)-monophosphatase: FOMMEDRAFT_120600, FOMMEDRAFT_154564.
* Glycerone <=> Glycerone phosphate. ATP + Glycerone <=> ADP + Glycerone phosphate (R01011, EC 2.7.1.29). Catalysed by triose/dihydroxyacetone kinase / FAD-AMP lyase (cyclizing): FOMMEDRAFT_166668, FOMMEDRAFT_73790.
* N4-Acetylaminobutanal <=> 4-Acetamidobutanoate. N4-Acetylaminobutanal + NAD+ + H2O <=> 4-Acetamidobutanoate + NADH + H+ (R05050, EC 1.2.1.3). Catalysed by aldehyde dehydrogenase (NAD+): FOMMEDRAFT_105503, FOMMEDRAFT_147108, FOMMEDRAFT_19857, FOMMEDRAFT_21482, FOMMEDRAFT_89325; aldehyde dehydrogenase family 7 member A1: FOMMEDRAFT_109130.
* 5-Hydroxy-L-tryptophan <=> Serotonin. 5-Hydroxy-L-tryptophan <=> Serotonin + CO2 (R02701, EC 4.1.1.28). Catalysed by aromatic-L-amino-acid/L-tryptophan decarboxylase: FOMMEDRAFT_171270.
* (S)-Malate <=> Pyruvate + CO2. (S)-Malate + NADP+ <=> Pyruvate + CO2 + NADPH + H+ (R00216, EC 1.1.1.40). Catalysed by malate dehydrogenase (oxaloacetate-decarboxylating)(NADP+): FOMMEDRAFT_142841.
* D-erythro-3-Methylmalate <=> 2-Oxobutanoate. 2-Oxobutanoate + CO2 + NADH + H+ <=> D-erythro-3-Methylmalate + NAD+ (R00994, EC 1.1.1.85). Catalysed by 3-isopropylmalate dehydrogenase: FOMMEDRAFT_147870.
* [Lipoyl-carrier protein E2]-N6-octanoyl-L-lysine <=> Enzyme N6-(dihydrolipoyl)lysine. [Lipoyl-carrier protein E2]-N6-octanoyl-L-lysine + [Fe-S] cluster scaffold protein carrying a [4Fe-4S]2+ cluster + 2 S-Adenosyl-L-methionine + 2 Reduced [2Fe-2S] ferredoxin + 8 H+ <=> Enzyme N6-(dihydrolipoyl)lysine + [Fe-S] cluster scaffold protein + 2 Hydrogen sulfide + 4 Fe2+ + 2 L-Methionine + 2 5'-Deoxyadenosine + 2 Oxidized [2Fe-2S] ferredoxin (R12423, EC 2.8.1.8). Catalysed by lipoyl synthase: FOMMEDRAFT_133224.
* 2,5-Dioxopentanoate <=> 2-Oxoglutarate. 2,5-Dioxopentanoate + NADP+ + H2O <=> 2-Oxoglutarate + NADPH + H+ (R00264, EC 1.2.1.3). Catalysed by aldehyde dehydrogenase (NAD+): FOMMEDRAFT_105503, FOMMEDRAFT_147108, FOMMEDRAFT_19857, FOMMEDRAFT_21482, FOMMEDRAFT_89325.
* L-Ornithine <=> L-Glutamate 5-semialdehyde. L-Ornithine + 2-Oxoglutarate <=> L-Glutamate 5-semialdehyde + L-Glutamate (R00667, EC 2.6.1.13). Catalysed by ornithine--oxo-acid transaminase: FOMMEDRAFT_145738.
* 5-(2-Hydroxyethyl)-4-methylthiazole <=> 4-Methyl-5-(2-phosphooxyethyl)thiazole. ATP + 5-(2-Hydroxyethyl)-4-methylthiazole <=> ADP + 4-Methyl-5-(2-phosphooxyethyl)thiazole (R04448, EC 2.7.1.50). Catalysed by thiamine-phosphate diphosphorylase / hydroxyethylthiazole kinase: FOMMEDRAFT_134198.
* 4-Amino-5-hydroxymethyl-2-methylpyrimidine <=> 4-Amino-2-methyl-5-(phosphooxymethyl)pyrimidine. ATP + 4-Amino-5-hydroxymethyl-2-methylpyrimidine <=> ADP + 4-Amino-2-methyl-5-(phosphooxymethyl)pyrimidine (R03471, EC 2.7.1.49). Catalysed by hydroxymethylpyrimidine/phosphomethylpyrimidine kinase / thiaminase: FOMMEDRAFT_104743.
* 4-Amino-5-hydroxymethyl-2-methylpyrimidine diphosphate + 4-Methyl-5-(2-phosphooxyethyl)thiazole <=> Thiamin monophosphate. 4-Amino-5-hydroxymethyl-2-methylpyrimidine diphosphate + 4-Methyl-5-(2-phosphooxyethyl)thiazole <=> Diphosphate + Thiamin monophosphate (R03223, EC 2.5.1.3). Catalysed by thiamine-phosphate diphosphorylase / hydroxyethylthiazole kinase: FOMMEDRAFT_134198.
* 4'-Apo-beta,psi-caroten-4'-al <=> Neurosporaxanthin. 4'-Apo-beta,psi-caroten-4'-al + NAD+ + H2O <=> Neurosporaxanthin + NADH + H+ (R09783, EC 1.2.1.82). Catalysed by beta-apo-4'-carotenal oxygenase: FOMMEDRAFT_147683.
* Phenylpyruvate <=> L-Phenylalanine. L-Phenylalanine + 2-Oxoglutarate <=> Phenylpyruvate + L-Glutamate (R00694, EC 2.6.1.1, 2.6.1.5, 2.6.1.57, 2.6.1.9). Catalysed by histidinol-phosphate aminotransferase: FOMMEDRAFT_118697; aromatic amino acid aminotransferase I / 2-aminoadipate transaminase: FOMMEDRAFT_169725, FOMMEDRAFT_61360; aspartate aminotransferase, cytoplasmic: FOMMEDRAFT_132275; aspartate aminotransferase, mitochondrial: FOMMEDRAFT_105655.
* CDP-ethanolamine <=> Phosphatidylethanolamine. CDP-ethanolamine + 1,2-Diacyl-sn-glycerol <=> CMP + Phosphatidylethanolamine (R02057, EC 2.7.8.1). Catalysed by ethanolaminephosphotransferase: FOMMEDRAFT_113814, FOMMEDRAFT_123760.
* UDP-glucuronate <=> UDP-D-xylose. UDP-glucuronate <=> UDP-D-xylose + CO2 (R01384, EC 4.1.1.35). Catalysed by UDP-glucuronate decarboxylase: FOMMEDRAFT_147971.

This pathway is Metabolic pathways - Fomitiporia mediterranea.
KEGG pathway fme01100
